Sphingolipid metabolism in Homo sapiens
Subsystem of iPSC_DA (opencobra/cobratoolbox), a genome-scale metabolic model of Homo sapiens. It holds 24 reactions and 105 genes.

reaction | equation | compartment | EC | gene rule | PMID
Dihydroceramide Desaturase | NADP+ + Dihydroceramide -> H+ + NADPH + N-Acylsphingosine | cytosol | - | (DEGS1) or (DEGS1) or (DEGS2) | -
Ceramide Kinase | ATP + N-Acylsphingosine -> H+ + ADP + Ceramide 1-Phosphate | cytosol | - | (CERK) or (CERK) | -
Phosphatidate Phosphatase | H2O + Ceramide 1-Phosphate -> Orthophosphate + N-Acylsphingosine | cytosol | - | PLPP1 or LPIN2 or PLPPR2 or PLPPR4 or PLPPR3 or LPIN3 or LPIN1 or PLPP2 or PLPP5 or PLPP3 or PLPP4 | -
Sphingomyelin Synthase (Homo Sapiens) | Phosphatidylcholine + N-Acylsphingosine -> Diglyceride + Sphingomyelin | cytosol | - | SGMS1 | -
Sphingomyelin Phosphodiesterase | H2O + Sphingomyelin -> H+ + N-Acylsphingosine + Choline Phosphate | cytosol | - | SMPD3 or SMPD2 or SMPD4 or SMPD1 or ENPP7 | -
S-Adenosyl-L-Methionine:Phosphodimethylethanolamine N-Methyltransferase | S-Adenosyl-L-Methionine + Phosphodimethylethanolamine <-> S-Adenosyl-L-Homocysteine + Choline Phosphate | cytosol | 2.1.1.103 | - | -
S-Adenosyl-L-Methionine:Methylethanolamine Phosphate N-Methyltransferase | S-Adenosyl-L-Methionine + N-Methylethanolaminium Phosphate <-> 2 H+ + S-Adenosyl-L-Homocysteine + Phosphodimethylethanolamine | cytosol | 2.1.1.103 | - | -
Sphingosine N-Acyltransferase | CoA + N-Acylsphingosine -> Sphingosine + Acyl Coenzyme A-Ld-Sm-Pool | cytosol | - | CERS4 or CERS5 or CERS2 or CERS3 or CERS6 or CERS1 | -
Sphingosine Kinase 2 | ATP + Sphingosine -> H+ + ADP + Sphingosine 1-Phosphate | cytosol | 2.7.1.91 | (SPHK2) or (SPHK1) | -
Glucosylceramidase | H2O + D-Glucosyl-N-Acylsphingosine -> N-Acylsphingosine + D-Glucose | lysosome | - | (GBA1) or (GBA1) or (GBA1) or (GBA1) or (GBA1) | -
HMR_8211 | H2O + H+ + N-Acylsphingosine -> Sphingosine + Fatty-Acid-Ld-Tg1-Pool | lysosome | - | ASAH1 | -
Serine C-Palmitoyltransferase | H+ + L-Serine + Palmitoyl Coenzyme A (N-C16:0 Coenzyme A) -> CO2 + (2S)-1-Hydroxy-3-Oxooctadecan-2-Aminium + CoA | cytosol | 2.3.1.50 | SPTLC1 and SPTLC2 and SPTLC3 | -
3-Dehydrosphinganine Reductase | H+ + NADPH + (2S)-1-Hydroxy-3-Oxooctadecan-2-Aminium -> NADP+ + Sphinganine | cytosol | 1.1.1.102 | KDSR | -
Ceramidase | H2O + H+ + Dihydroceramide <-> Sphinganine + Fatty-Acid-Ld-Sm-Pool | cytosol | - | ACER3 or ASAH1 or ACER1 or ACER2 or ASAH2 | -
Sphingosine-1-Phosphate Lyase | H2O + Sphingosine 1-Phosphate -> H+ + Ethanolamine Phosphate + Hexadecanoate (N-C16:0) | endoplasmic reticulum | - | SGPL1 | -
Beta-Galactosidase, Lysosomal | H2O + Gibberellin A1 -> D-Galactose + Gibberellin A2 | lysosome | - | (CTSA) and (GLB1) and (GALNS) and (NEU1) and (PSAP) or (CTSA) and (GLB1) and (GALNS) and (NEU1) and (GM2A) or (CTSA) and (GLB1) and (PSAP) or (CTSA) and (GLB1) and (GM2A) | -
Hexosaminidase A;Lysosomal Or Hexosaminidase B;Lysosomal | H2O + Gibberellin A2 -> N-Acetyl-D-Galactosamine + Galactosyl Glucosyl Ceramide | lysosome | - | (HEXA and HEXB and GM2A) or (HEXB and GM2A) | -
Beta-Glucosidase, Plasma Membrane (Gba2) | H2O + D-Glucosyl-N-Acylsphingosine -> D-Glucose + N-Acylsphingosine | extracellular space | - | GBA2 | -
Alpha-Galactosidase, Lysosomal | H2O + Trihexosyl Ceramide -> D-Galactose + Galactosyl Glucosyl Ceramide | lysosome | - | GLA and PSAP | -
Sialidase, Cytosol (Neu2) | H2O + N-Acetylneuraminosyl-D-Galactosyl-N-Acetyl-D-Galactosaminyl-(N-Acetylneuraminosyl)-D-Galactosyl-D-Glucosylceramide Dianion -> N-Acetylneuraminate + Ganglioside Gm1 | cytosol | - | NEU2 | -
Sialidase, Cytosol (Neu2) | H2O + Ganglioside Gm1 -> N-Acetylneuraminate + Gibberellin A1 | cytosol | - | NEU2 | -
HMR 0765 | D-Glucosyl-N-Acylsphingosine + Uridine-5'-Diphosphate-D-Galactose -> H+ + Uridine Diphosphate + Galactosyl Glucosyl Ceramide | endoplasmic reticulum | - | GLT8D1 or B4GALT7 or PIGV or PIGB or POMGNT1 or B4GALT1 or UGGT2 or GALNTL5 or GALNT7 or B4GALT2 or A4GNT or B4GALT6 or PIGZ or GLT8D2 or B4GALT4 or GCNT7 or STT3A or UGGT1 or B4GALNT3 or PIGM or OGT or GBGT1 or B3GNT7 or B4GALT5 or B4GALT3 or B3GALT2 or B3GALNT2 or POGLUT1 or STT3B or B4GALNT2 or MGAT5B or B3GNT2 or B3GALT1 or FUT9 or POFUT3 or QTGAL or B3GNT4 or B3GNT5 or B3GNT8 or B3GNT3 or FUT7 or B4GALNT4 or B3GALT5 or B3GLCT or ALG1L1P or FUT4 or POFUT4 or B3GNT6 or GLT6D1 or MGAT4D or GCNT2P1 or B3GNT9 or ALG1L2 | -
Sialidase, Plasma Membrane (Neu3) | H2O + Gd3 -> N-Acetylneuraminate + Alpha-N-Acetylneuraminosyl-(2->3)-Beta-D-Galactosyl-(1->4)-Beta-D-Glucosylceramide | extracellular space | - | NEU3 | -
Alpha-N-Acetylneuraminate Alpha-2, 8-Sialyltransferase | Alpha-N-Acetylneuraminosyl-(2->3)-Beta-D-Galactosyl-(1->4)-Beta-D-Glucosylceramide + Cytidine-5'-Monophosphate-N-Acetyl-Beta-Neuraminate -> H+ + Cytidine 5?-Monophosphate + Gd3 | extracellular space | - | ST8SIA4 | -

Genes: KDSR, CERK, DEGS1, DEGS2, GBA1, SPTLC1, SPTLC2, SPTLC3, SGPL1, SGMS1, SPHK2, SPHK1, CTSA, GLB1, GALNS, NEU1, PSAP, GM2A, GBA2, GLA, HEXA, HEXB, NEU2, NEU3, ST8SIA4, ACER3, ASAH1, ACER1, ACER2, ASAH2, CERS4, CERS5, CERS2, CERS3, CERS6, CERS1, GLT8D1, B4GALT7, PIGV, PIGB, POMGNT1, B4GALT1, UGGT2, GALNTL5, GALNT7, B4GALT2, A4GNT, B4GALT6, PIGZ, GLT8D2, B4GALT4, GCNT7, STT3A, UGGT1, B4GALNT3, PIGM, OGT, GBGT1, B3GNT7, B4GALT5, B4GALT3, B3GALT2, B3GALNT2, POGLUT1, STT3B, B4GALNT2, MGAT5B, B3GNT2, B3GALT1, FUT9, POFUT3, QTGAL, B3GNT4, B3GNT5, B3GNT8, B3GNT3, FUT7, B4GALNT4, B3GALT5, B3GLCT, ALG1L1P, FUT4, POFUT4, B3GNT6, GLT6D1, MGAT4D, GCNT2P1, B3GNT9, ALG1L2, PLPP1, LPIN2, PLPPR2, PLPPR4, PLPPR3, LPIN3, LPIN1, PLPP2, PLPP5, PLPP3, PLPP4, SMPD3, SMPD2, SMPD4, SMPD1, ENPP7